2015_07_15_model (marichards/methanococcus): Fatty Acid Biosynthesis
Organism: an organism or community that the file does not name
13 reactions and 1 gene.

1. 5-methyl-hexanoyl-ACP:malonyl-[acyl-carrier-protein] C-acyltransferase (decarboxylating), EC 2.3.1.0
   H + 5-methyl-hexanoyl-ACP + Malonyl-acyl-carrierprotein- → CO2 + ACP + 7-methyl-3-oxo-octanoyl-ACP  (cytosol)
   Genes: mmp1211

2. 4-methyl-3-oxo-hexanoyl-ACP:malonyl-[acyl-carrier-protein] C-acyltransferase (decarboxylating), EC 2.3.1.0
   H + Malonyl-acyl-carrierprotein- + 2-methylbutyryl-ACP → CO2 + ACP + 4-methyl-3-oxo-hexanoyl-ACP  (cytosol)
   Genes: mmp1211

3. 9-methyl-decanoyl-ACP:malonyl-[acyl-carrier-protein] C-acyltransferase (decarboxylating), EC 2.3.1.0
   H + Malonyl-acyl-carrierprotein- + 9-methyl-decanoyl-ACP → CO2 + ACP + 11-methyl-3-oxo-dodecanoyl-ACP  (cytosol)
   Genes: mmp1211

4. 12-methyl-tetra-decanoyl-ACP:malonyl-[acyl-carrier-protein] C-acyltransferase (decarboxylating), EC 2.3.1.0
   H + Malonyl-acyl-carrierprotein- + 12-methyl-tetra-decanoyl-ACP → CO2 + ACP + 14-methyl-3-oxo-hexa-decanoyl-ACP  (cytosol)
   Genes: mmp1211

5. 8-methyl-decanoyl-ACP:malonyl-[acyl-carrier-protein] C-acyltransferase (decarboxylating), EC 2.3.1.0
   H + Malonyl-acyl-carrierprotein- + 8-methyl-decanoyl-ACP → CO2 + ACP + 10-methyl-3-oxo-dodecanoyl-ACP  (cytosol)
   Genes: mmp1211

6. 3-methylbutanoyl-ACP:malonyl-[acyl-carrier-protein] C-acyltransferase (decarboxylating), EC 2.3.1.0
   H + Malonyl-acyl-carrierprotein- + isovaleryl-ACP → CO2 + ACP + 5-methyl-3-oxo-hexanoyl-ACP  (cytosol)
   Genes: mmp1211

7. 11-methyl-dodecanoyl-ACP:malonyl-[acyl-carrier-protein] C-acyltransferase (decarboxylating), EC 2.3.1.0
   H + Malonyl-acyl-carrierprotein- + 11-methyl-dodecanoyl-ACP → CO2 + ACP + 13-methyl-3-oxo-tetra-decanoyl-ACP  (cytosol)
   Genes: mmp1211

8. 13-methyl-tetra-decanoyl-ACP:malonyl-[acyl-carrier-protein] C-acyltransferase (decarboxylating), EC 2.3.1.0
   H + Malonyl-acyl-carrierprotein- + 13-methyl-tetra-decanoyl-ACP → CO2 + ACP + 15-methyl-3-oxo-hexa-decanoyl-ACP  (cytosol)
   Genes: mmp1211

9. 7-methyl-octanoyl-ACP:malonyl-[acyl-carrier-protein] C-acyltransferase (decarboxylating), EC 2.3.1.0
   H + Malonyl-acyl-carrierprotein- + 7-methyl-octanoyl-ACP → CO2 + ACP + 9-methyl-3-oxo-decanoyl-ACP  (cytosol)
   Genes: mmp1211

10. 6-methyl-octanoyl-ACP:malonyl-[acyl-carrier-protein] C-acyltransferase (decarboxylating), EC 2.3.1.0
   H + Malonyl-acyl-carrierprotein- + 6-methyl-octanoyl-ACP → CO2 + ACP + 8-methyl-3-oxo-decanoyl-ACP  (cytosol)
   Genes: mmp1211

11. CoA:apo-[acyl-carrier-protein] pantetheinephosphotransferase, EC 2.7.8.7
   CoA + apo-ACP → ACP + Adenosine_3-5-bisphosphate  (cytosol)

12. 10-methyl-dodecanoyl-ACP:malonyl-[acyl-carrier-protein] C-acyltransferase (decarboxylating), EC 2.3.1.0
   H + Malonyl-acyl-carrierprotein- + 10-methyl-dodecanoyl-ACP → CO2 + ACP + 12-methyl-3-oxo-tetra-decanoyl-ACP  (cytosol)
   Genes: mmp1211

13. 4-methyl-hexanoyl-ACP:malonyl-[acyl-carrier-protein] C-acyltransferase (decarboxylating), EC 2.3.1.0
   H + Malonyl-acyl-carrierprotein- + 4-methyl-hexanoyl-ACP → CO2 + ACP + 6-methyl-3-oxo-octanoyl-ACP  (cytosol)
   Genes: mmp1211